Cardiolipin Biosynthesis CL(22:6(4Z,7Z,10Z,13Z,16Z,19Z)/16:1(9Z)/22:6(4Z,7Z,10Z,13Z,16Z,19Z)/14:0) (SMP0237289)

Organism: Homo sapiens
Category: Metabolite Pathway / Metabolic

Description:
Cardiolipin (CL) is an important component of the inner mitochondrial membrane where it constitutes about 20% of the total lipid composition. It is essential for the optimal function of numerous enzymes that are involved in mitochondrial energy metabolism (Wikipedia). Cardiolipin biosynthesis occurs mainly in the mitochondria, but there also exists an alternative synthesis route for CDP-diacylglycerol that takes place in the endoplasmic reticulum. This second route may supplement this pathway. All membrane-localized enzymes are coloured dark green in the image. First, dihydroxyacetone phosphate (or glycerone phosphate) from glycolysis is used by the cytosolic enzyme glycerol-3-phosphate dehydrogenase [NAD(+)] to synthesize sn-glycerol 3-phosphate. Second, the mitochondrial outer membrane enzyme glycerol-3-phosphate acyltransferase esterifies an acyl-group to the sn-1 position of sn-glycerol 3-phosphate to form 1-acyl-sn-glycerol 3-phosphate (lysophosphatidic acid or LPA). Third, the enzyme 1-acyl-sn-glycerol-3-phosphate acyltransferase converts LPA into phosphatidic acid (PA or 1,2-diacyl-sn-glycerol 3-phosphate) by esterifying an acyl-group to the sn-2 position of the glycerol backbone. PA is then transferred to the inner mitochondrial membrane to continue cardiolipin synthesis. Fourth, magnesium-dependent phosphatidate cytidylyltransferase catalyzes the conversion of PA into CDP-diacylglycerol. Fifth, CDP-diacylglycerol--glycerol-3-phosphate 3-phosphatidyltransferase synthesizes phosphatidylglycerophosphate (PGP). Sixth, phosphatidylglycerophosphatase and protein-tyrosine phosphatase dephosphorylates PGP to form phosphatidylglycerol (PG). Last, cardiolipin synthase catalyzes the synthesis of cardiolipin by transferring a phosphatidyl group from a second CDP-diacylglycerol to PG. It requires a divalent metal cation cofactor.

Reactions among these elements:
1. Dihydroxyacetone phosphate + NADH => Glycerol 3-phosphate + NAD; catalysed by Glycerol-3-phosphate dehydrogenase [NAD(+)], cytoplasmic (GPD1)
2. Docosahexaenoyl-CoA + Glycerol 3-phosphate => Coenzyme A + LysoPA(22:6(4Z,7Z,10Z,13Z,16Z,19Z)/0:0); catalysed by Glycerol-3-phosphate acyltransferase (GPAM)
3. LysoPA(22:6(4Z,7Z,10Z,13Z,16Z,19Z)/0:0) + Palmitoleyl-CoA => PA(22:6(4Z,7Z,10Z,13Z,16Z,19Z)/16:1(9Z)) + Coenzyme A; catalysed by 1-Acyl-sn-glycerol-3-phosphate acyltransferase epsilon (AGPAT5)
4. Cytidine triphosphate + PA(22:6(4Z,7Z,10Z,13Z,16Z,19Z)/16:1(9Z)) => Pyrophosphate + CDP-DG(22:6(4Z,7Z,10Z,13Z,16Z,19Z)/16:1(9Z)); catalysed by Phosphatidate cytidylyltransferase 2 (CDS2)
5. CDP-DG(22:6(4Z,7Z,10Z,13Z,16Z,19Z)/16:1(9Z)) + Glycerol 3-phosphate => PGP(22:6(4Z,7Z,10Z,13Z,16Z,19Z)/16:1(9Z)) + Cytidine monophosphate; catalysed by CDP-diacylglycerol--glycerol-3-phosphate 3-phosphatidyltransferase, mitochondrial (PGS1)

Proteins:
Glycerol-3-phosphate dehydrogenase [NAD(+)], cytoplasmic (GPD1, P21695); 1-Acyl-sn-glycerol-3-phosphate acyltransferase epsilon (AGPAT5, Q9NUQ2); Phosphatidate cytidylyltransferase 2 (CDS2, O95674); CDP-diacylglycerol--glycerol-3-phosphate 3-phosphatidyltransferase, mitochondrial (PGS1, Q32NB8); Phosphatidylglycerophosphatase and protein-tyrosine phosphatase 1 (PTPMT1, Q8WUK0); Cardiolipin synthase (CRLS1, Q9UJA2); Glycerol-3-phosphate acyltransferase

Genes in the diagram:
GPAM

Metabolites:
CDP-DG(22:6(4Z,7Z,10Z,13Z,16Z,19Z)/16:1(9Z)); Coenzyme A; Cytidine monophosphate; Cytidine triphosphate; Dihydroxyacetone phosphate; Docosahexaenoyl-CoA; Glycerol 3-phosphate; Hydrogen Ion; LysoPA(22:6(4Z,7Z,10Z,13Z,16Z,19Z)/0:0); NAD; NADH; PA(22:6(4Z,7Z,10Z,13Z,16Z,19Z)/16:1(9Z)); Palmitoleyl-CoA; PG(16:0/16:0); PGP(22:6(4Z,7Z,10Z,13Z,16Z,19Z)/16:1(9Z)); Phosphate; Pyrophosphate; Water

References:
PMID 16678169, PMID 21173190, PMID 22409430, PMID 16460752, PMID 24549054, PMID 7772607, PMID 14702039, PMID 17974005